Exchange and demand reactions in an organism or community that the file does not name
Subsystem of Brucella (asaldivar93/cobra), a genome-scale metabolic model of an organism or community that the file does not name. It holds 107 reactions.

Boundary reactions, periplasm, both ways: H2O; CPD-17931.

Boundary reactions, cytosol, both ways: H2O; Acyl carrier protein; 5 Methyltetrahydropteroyltri L glutamate; Tetrahydropteroyltri L glutamate; Guanine34-in-tRNAs; S-Adenosyl-4-methylthio-2-oxobutanoate; Hpr-pi-phospho-L-histidines; Unsulfurated-Sulfur-Acceptors; a; LysW-C-Terminal-L-Glutamate; Cysteine-Desulfurase-L-cysteine; D-alanine-carrier-protein; Oxidized thioredoxin; Sulfur-Carrier-Proteins-ThiI; Thi-S.

Boundary reactions, periplasm, leaves the system: Sodium; Acyl carrier protein; Di trans poly cis Undecaprenyl diphosphate.

Boundary reactions, cytosol, leaves the system: Thymidine 5'-(trihydrogen diphosphate), P'-(6-deoxy-beta-L-mannopyranosyl) ester; Formamide; entidad molecular; 2-Acetamido-2-deoxy-D-glucose; 2,4,5,6-pyrimidinetetrol; Ethanolamine; Alcohol; (2R)-(-)-2-hydroxypropylamine; Inorganic triphosphate; Cysteine-Desulfurase-L-cysteine; Glycolaldehyde; Hydrogen peroxide; Hpr-Histidine; Diphosphate; Phosphate; Nicotinamide adenine dinucleotide; Nicotinamide adenine dinucleotide phosphate.

Boundary reactions, extracellular, leaves the system: L-ALPHA-ALANINE; ARG; ASN; L-ASPARTATE; CYS; GLT; GLN; HIS; GLY; ILE; LEU; LYS; PHE; PRO; SER; THR; TRP; TYR; VAL; RIBOSE-5P; FRUCTOSE-16-DIPHOSPHATE; FRUCTOSE-6P; GAP; CPD-2961; 2-KETO-3-DEOXY-6-P-GLUCONATE; G3P; PHOSPHO-ENOL-PYRUVATE; PYRUVATE; ACETYL-COA; SUC; MAL; FUM; CIT; GLYCERATE; PPI; THIAMINE-PYROPHOSPHATE; RIBOFLAVIN; ADENOSYLCOBALAMIN; Ubiquinols; CO-A; FMN; 10-FORMYL-THF; FAD; GLUTATHIONE; 2-OCTAPRENYLPHENOL; METHYLENE-THF; PYRIDOXAL_PHOSPHATE; S-ADENOSYLMETHIONINE; THF; Menaquinols; PROTOHEME; GDP-MANNOSE; Glycogens; SUCROSE; NITROGEN-MOLECULE; HYDROGEN-MOLECULE; ETOH; PROPIONATE; PROPANE-1-2-DIOL; CPD-10353; BUTANEDIOL; BUTANOL; ACETONE; FORMATE; CARBON-DIOXIDE; ACET; BUTYRIC_ACID; CARBON-MONOXIDE; PUTRESCINE; Poly-Hydroxybutyrate.